A KEGG organism pathway
Organism: Pseudomonas sp. SD17-1 (Prokaryotes > Bacteria > other Gammaproteobacteria > Pseudomonas)
The steps and any description are KEGG's general ones. This genome's genes are matched to them by orthology.
Only part of this genome's gene assignments is listed here.

Genes
  ppk1 (N0B28_25240): polyphosphate kinase [K00937; EC 2.7.4.1]
  rho (N0B28_25225): transcription termination factor Rho [K03628]
  rhlB (N0B28_21585): ATP-dependent RNA helicase RhlB [K03732; EC 5.6.2.7]
  groL (N0B28_21275): chaperonin GroEL [K04077; EC 5.6.1.7]
  ppk2 (N0B28_09745): polyphosphate kinase [K22468; EC 2.7.4.34]

The pathway described above: RNA degradation - Pseudomonas sp. SD17-1
KEGG pathway psdd03018
Class: Genetic Information Processing > Folding, sorting and degradation

The correct processing, quality control and turnover of cellular RNA molecules are critical to many aspects in the expression of genetic information. In eukaryotes, two major pathways of mRNA decay exist and both pathways are initiated by poly(A) shortening of the mRNA. In the 5' to 3' pathway, this is followed by decapping which then permits the 5' to 3' exonucleolytic degradation of transcripts. In the 3' to 5' pathway, the exosome, a large multisubunit complex, plays a key role. The exosome exists in archaeal cells, too. In bacteria, endoribonuclease E, a key enzyme involved in RNA decay and processing, organizes a protein complex called degradosome. RNase E or R interacts with the phosphate-dependent exoribonuclease polynucleotide phosphorylase, DEAD-box helicases, and additional factors in the RNA-degrading complex.
